iCBI665 (TrinhLab/ctherm-gem): Complex Alcohol Metabolism
Organism: an organism or community that the file does not name
5 reactions and 1 gene.
The model file names no subsystems; reactions are grouped by the subsystem or pathway that their identifiers have in BiGG, VMH, KEGG or MetaCyc, so a group may be only a fragment of its pathway.

1. aldehyde dehydrogenase isobutyl alcohol NAD, EC 1.1.1.1
   NADH + H+ + 2-methylpropanal -> NAD + Isobutyl alcohol  (cytosol_0)
   Genes: CLO1313_RS09095_CDS_1

2. aldehyde dehydrogenase isobutyl alcohol NADP, EC 1.1.1, 1.1.1.1, 1.1.1.21
   NADPH + H+ + 2-methylpropanal -> NADP + Isobutyl alcohol  (cytosol_0)
   Genes: CLO1313_RS09095_CDS_1

3. 3S 3 Methyl 2 oxopentanoate carboxy lyase, EC 4.1.1.72
   H+ + 3MOP -> CO2 + 2-Methylbutanal  (cytosol_0)
   Genes: unknown gene

4. aldehyde dehydrogenase 2 methylbutanol NAD, EC 1.1.1.1, 1.1.1.2
   NADH + H+ + 2-Methylbutanal -> NAD + 2-methyl-1-butanol  (cytosol_0)
   Genes: CLO1313_RS09095_CDS_1

5. RXN 7692c, EC 4.1.1.1
   H+ + 4MOP -> CO2 + 3-Methylbutanal  (cytosol_0)
   Genes: unknown gene